De Novo Triacylglycerol Biosynthesis TG(10:0/i-21:0/18:0) (SMP0159017)

Organism: Bos taurus
Category: Metabolite Pathway / Metabolic
Propagated by homology from SMP0032329

Summary
A triglyceride (TG, triacylglycerol, TAG, or triacylglyceride) is an ester derived from glycerol and three fatty acids. Triglycerides are the main constituents of body fat in humans and other animals, as well as vegetable fat. They are also present in the blood to enable the bidirectional transference of adipose fat and blood glucose from the liver, and are a major component of human skin oils. (Wikipedia) De novo biosynthesis of triglycerides is also known as the phosphatidic acid pathway, and it is mainly associated with the liver and adipose tissue. All membrane-localized enzymes are coloured dark green in the image. First, dihydroxyacetone phosphate (or glycerone phosphate) from glycolysis is used by the cytosolic enzyme glycerol-3-phosphate dehydrogenase [NAD(+)] to synthesize sn-glycerol 3-phosphate. Second, the mitochondrial outer membrane enzyme glycerol-3-phosphate acyltransferase esterifies an acyl-group to the sn-1 position of sn-glycerol 3-phosphate to form 1-acyl-sn-glycerol 3-phosphate (lysophosphatidic acid or LPA). The next three steps are localized to the endoplasmic reticulum membrane. The enzyme 1-acyl-sn-glycerol-3-phosphate acyltransferase converts LPA into phosphatidic acid (1,2-diacyl-sn-glycerol 3-phosphate) by esterifying an acyl-group to the sn-2 position of the glycerol backbone. Next, magnesium-dependent phosphatidate phosphatase catalyzes the conversion of phosphatidic acid into diacylglycerol. Last, the enzyme diacylglycerol O-acyltransferase synthesizes triacylglycerol from diacylglycerol and a fatty acyl-CoA.

Proteins
Glycerol-3-phosphate dehydrogenase [NAD(+)], cytoplasmic (GPD1, Q5EA88)

Metabolites
Coenzyme A; Decanoyl-CoA; DG(10:0/i-21:0/0:0); Dihydroxyacetone phosphate; Glycerol 3-phosphate; Hydrogen Ion; Isoheneicosanoyl-CoA; LysoPA(10:0/0:0); NAD; NADH; PA(10:0/i-21:0); Phosphate; Stearoyl-CoA; TG(10:0/i-21:0/18:0); Water

Reactions among these elements
1. Dihydroxyacetone phosphate + NADH => Glycerol 3-phosphate + NAD; catalyst: Glycerol-3-phosphate dehydrogenase [NAD(+)], cytoplasmic (GPD1)
2. Decanoyl-CoA + Glycerol 3-phosphate => Coenzyme A + LysoPA(10:0/0:0); catalyst: Glycerol-3-phosphate acyltransferase (GNPAT), glycerol-3-phosphate acyltransferase
3. LysoPA(10:0/0:0) + Isoheneicosanoyl-CoA => Coenzyme A + PA(10:0/i-21:0); catalyst: 1-Acyl-sn-glycerol-3-phosphate acyltransferase (AGPAT1)
4. PA(10:0/i-21:0) + Water => DG(10:0/i-21:0/0:0) + Phosphate; catalyst: Phosphatidate phosphatase
5. DG(10:0/i-21:0/0:0) + Stearoyl-CoA => TG(10:0/i-21:0/18:0) + Coenzyme A; catalyst: Diacylglycerol O-acyltransferase

References
PMID 16305752, PMID 16276094, PMID 11860120, PMID 19393038, PMID 11827942, PMID 12077321